B_wexlerae (DriesClose/Validation-PaRMMoSaHN): pyridine nucleotide cycling (plants)
Organism: an organism or community that the file does not name
26 reactions and 7 genes.

- H2O + NAD -> 2 H+ + AMP + Nicotinamide ribonucleotide in the cytosol. NAD+ phosphohydrolase (EC 3.6.1.23, 3.6.1.9, 3.6.1.19), encoded by KMAKEL_02120.
- ATP + Nicotinamide ribonucleotide <-> PPi + NAD in the cytosol. ATP:nicotinamide-nucleotide adenylyltransferase (EC 2.7.7.18), encoded by KMAKEL_19415.
- H2O + Nicotinamide ribonucleotide -> Phosphate + N-Ribosylnicotinamide in the cytosol. Nicotinamide ribonucleotide phosphohydrolase (EC 3.1.3.5), encoded by KMAKEL_13225.
- H2O + AMP -> Phosphate + Adenosine in the cytosol. Adenosine 5'-monophosphate phosphohydrolase (EC 3.1.3.5), encoded by KMAKEL_13225.
- H2O + CMP -> Phosphate + Cytidine in the cytosol. Cytidine-5'-monophosphate phosphohydrolase (EC 3.1.3.5), encoded by KMAKEL_13225.
- H2O + UMP -> Phosphate + Uridine in the cytosol. Uridine 5'-monophosphate phosphohydrolase (EC 3.1.3.5), encoded by KMAKEL_13225.
- H2O + Uridine <-> Uracil + D-Ribose in the cytosol. Uridine ribohydrolase (EC 3.2.2.3), encoded by KMAKEL_05035.
- H2O + Uridine <-> Uracil + beta-D-Ribofuranose in the cytosol. Uridine ribohydrolase (EC 3.2.2.3), encoded by KMAKEL_05035.
- H2O + IMP -> Phosphate + Inosine in the cytosol. Inosine 5'-monophosphate phosphohydrolase (EC 3.1.3.5), encoded by KMAKEL_13225.
- H2O + GMP -> Phosphate + Guanosine in the cytosol. Guanosine 5'-monophosphate phosphohydrolase (EC 3.1.3.5), encoded by KMAKEL_13225.
- H2O + Nicotinamide -> NH3 + Niacin in the cytosol. Nicotinamide amidohydrolase (EC 3.5.1.19), encoded by KMAKEL_01105.
- PRPP + Niacin -> PPi + Nicotinate ribonucleotide in the cytosol. Nicotinate D-ribonucleotide:diphosphate phosphoribosyltransferase (EC 6.3.4.21, 2.4.2.11), encoded by KMAKEL_07690.
- ATP + Nicotinate ribonucleotide <-> PPi + Deamido-NAD in the cytosol. ATP:nicotinamide-nucleotide adenylyltransferase (EC 2.7.7.18), encoded by KMAKEL_19415.
- NH3 + ATP + Deamido-NAD -> PPi + 2 H+ + NAD + AMP in the cytosol. deamido-NAD+:ammonia ligase (AMP-forming) (EC 6.3.5.1), encoded by KMAKEL_14305.
- H2O + ATP + L-Glutamine + Deamido-NAD -> PPi + 2 H+ + NAD + L-Glutamate + AMP in the cytosol. Deamido-NAD+:L-glutamine amido-ligase (AMP-forming) (EC 6.3.5.1), encoded by KMAKEL_14305.
- H2O + Deamido-NAD -> 2 H+ + AMP + Nicotinate ribonucleotide in the cytosol. Deamino-NAD+ nucleotidohydrolase (EC 3.6.1.23, 3.6.1.9, 3.6.1.19), encoded by KMAKEL_02120.
- H2O + Nicotinate ribonucleotide -> Phosphate + Nicotinate D-ribonucleoside in the cytosol. Nicotinate D-ribonucleotide phosphohydrolase (EC 3.1.3.5), encoded by KMAKEL_13225.
- H2O + ATP + PRPP + Niacin -> PPi + Phosphate + H+ + ADP + Nicotinate ribonucleotide in the cytosol. nicotinic acid mononucleotide pyrophosphorylase (EC 6.3.4.21, 2.4.2.11), encoded by KMAKEL_07690.
- H2O + dTMP -> Phosphate + Thymidine in the cytosol. Thymidylate 5'-phosphohydrolase (EC 3.1.3.5), encoded by KMAKEL_13225.
- H2O + dCMP -> Phosphate + Deoxycytidine in the cytosol. 2'-Deoxycytidine 5'-monophosphate phosphohydrolase (EC 3.1.3.5), encoded by KMAKEL_13225.
- H2O + dGMP -> Phosphate + Deoxyguanosine in the cytosol. 2'-Deoxyguanosine 5'-monophosphate phosphohydrolase (EC 3.1.3.5), encoded by KMAKEL_13225.
- H2O + dAMP -> Phosphate + Deoxyadenosine in the cytosol. 2'-Deoxyadenosine 5'-monophosphate phosphohydrolase (EC 3.1.3.5), encoded by KMAKEL_13225.
- H2O + dUMP -> Phosphate + Deoxyuridine in the cytosol. 2'-Deoxyuridine 5'-monophosphate phosphohydrolase (EC 3.1.3.5), encoded by KMAKEL_13225.
- H2O + XMP -> Phosphate + Xanthosine in the cytosol. Xanthosine 5'-phosphate phosphohydrolase (EC 3.1.3.5), encoded by KMAKEL_13225.
- H2O + 5'-Ribonucleotide -> Phosphate + H+ + Ribonucleoside in the cytosol. 5'-ribonucleotide phosphohydrolase (EC 3.1.3.5), encoded by KMAKEL_13225.
- H2O + dIMP -> Phosphate + Deoxyinosine in the cytosol. 5'-nucleotidase (dIMP) (EC 3.1.3.5), encoded by KMAKEL_13225.